# Nucleotide excision repair - Enterobacter roggenkampii 35734
KEGG pathway ecls03420
Organism: Enterobacter roggenkampii 35734 (Prokaryotes > Bacteria > Enterobacteria > Enterobacter)
The steps and any description are KEGG's general ones. This genome's genes are matched to them by orthology.
Only part of this genome's gene assignments is listed here.
Class: Genetic Information Processing > Replication and repair

Genes
* ligB (LI67_001400): DNA ligase (NAD+) [K01972; EC 6.5.1.2]
* ligA (LI67_017295): DNA ligase (NAD+) [K01972; EC 6.5.1.2]
* uvrD (LI67_023425): ATP-dependent DNA helicase UvrD/PcrA/SRS2 [K03657; EC 5.6.2.4]
* LI67_007570: excinuclease ABC subunit B [K03702]
* uvrC (LI67_011915): excinuclease ABC subunit C [K03703]
